One subsystem of filtered-Reactions.tbl (DriesClose/Validation-PaRMMoSaHN), a genome-scale metabolic model of an organism or community that the file does not name: 5 reactions and 3 genes.

1. L-serine ammonia-lyase, EC 4.3.1.17, 4.2.1.13
   L-Serine → Pyruvate + NH3  (cytosol)
   Genes: HFBJIN_22905 and HFBJIN_22910

2. L-Serine hydro-lyase (deaminating), EC 4.3.1.17, 4.2.1.13
   L-Serine ⇌ H2O + Dehydroalanine  (cytosol)
   Genes: HFBJIN_22905 and HFBJIN_22910

3. 2-Aminoacrylate aminohydrolase, EC 4.3.1.17, 4.2.1.13
   H2O + Dehydroalanine → Pyruvate + NH3  (cytosol)
   Genes: HFBJIN_22905 and HFBJIN_22910

4. 5,10-Methylenetetrahydrofolate:glycine hydroxymethyltransferase, EC 2.1.2.1
   H2O + Glycine + 5-10-Methylenetetrahydrofolate ⇌ L-Serine + Tetrahydrofolate  (cytosol)
   Genes: HFBJIN_09645

5. 5,10-methylenetetrahydromethanopterin:glycine hydroxymethyltransferase, EC 2.1.2.1
   L-Serine + H4MPT → H2O + Glycine + 5,10-Methylenetetrahydromethanopterin  (cytosol)
   Genes: HFBJIN_09645 Closed in the default model.

Subsystem: glycine betaine degradation III